Path2Models BMID000000141429: Toluene degradation
Organism: Lactobacillus reuteri (strain DSM 20016)
1 reaction and 1 gene.
The model assigns no subsystems; reactions are grouped by the KEGG pathway of their KEGG reaction, so a group may be only a fragment of its pathway. Arrows are two-way because the pipeline did not curate directions.

reaction | equation | compartment | EC | gene rule | PMID
MNXR987_i: Aromatic alcohol:NAD+ oxidoreductase | H(+) + NADH(2-) + benzaldehyde <=> benzyl alcohol + NAD(+) | intracellular | 1.1.1.1, 1.1.1.245, 1.1.1.90 | Lreu_1578 | -